A KEGG organism pathway
Organism: Vibrio cholerae O1 El Tor FJ147 (Prokaryotes > Bacteria > other Gammaproteobacteria > Vibrio)
Projected from a reference pathway through KEGG orthologs, so not all of it need apply to this organism.

[Reactions]
Chorismate <=> Isochorismate (R01717, EC 5.4.4.2). Catalysed by isochorismate synthase: IR04_09265; menaquinone-specific isochorismate synthase: IR04_15025.
Isochorismate => (2S,3S)-2,3-Dihydro-2,3-dihydroxybenzoate. Isochorismate + H2O <=> (2S,3S)-2,3-Dihydro-2,3-dihydroxybenzoate + Pyruvate (R03037, EC 3.3.2.1). Catalysed by bifunctional isochorismate lyase / aryl carrier protein: IR04_09255.
(2S,3S)-2,3-Dihydro-2,3-dihydroxybenzoate => 2,3-Dihydroxybenzoate. (2S,3S)-2,3-Dihydro-2,3-dihydroxybenzoate + NAD+ <=> 2,3-Dihydroxybenzoate + NADH + H+ (R01505, EC 1.3.1.28). Catalysed by 2,3-dihydro-2,3-dihydroxybenzoate dehydrogenase: IR04_09270.
2,3-Dihydroxybenzoate => Enterochelin. 6 ATP + 3 2,3-Dihydroxybenzoate + 3 L-Serine <=> Enterochelin + 6 AMP + 6 Diphosphate (R07644, EC 6.3.2.14). Catalysed by bifunctional isochorismate lyase / aryl carrier protein: IR04_09255; enterobactin synthetase component D / holo-[acyl-carrier protein] synthase: IR04_09300; 2,3-dihydroxybenzoate---[aryl-carrier protein] ligase: entE (IR04_09260); L-serine---[L-seryl-carrier protein] ligase: IR04_13110.

[Other genes on the map]
IR04_09275: vibriobactin synthetase [K04778]
IR04_16200: peptide synthetase [K12237]

Name of this pathway: Biosynthesis of siderophore group nonribosomal peptides - Vibrio cholerae O1 El Tor FJ147
KEGG pathway vcf01053
Class: Metabolism > Metabolism of terpenoids and polyketides
